# Cardiolipin Biosynthesis CL(8:0/15:0/i-15:0/a-21:0) (PW316659)

Organism: Mus musculus
Category: Metabolic
Propagated by homology from PW233607

## Summary
Cardiolipin (CL) is an important component of the inner mitochondrial membrane where it constitutes about 20% of the total lipid composition. It is essential for the optimal function of numerous enzymes that are involved in mitochondrial energy metabolism (Wikipedia). Cardiolipin biosynthesis occurs mainly in the mitochondria, but there also exists an alternative synthesis route for CDP-diacylglycerol that takes place in the endoplasmic reticulum. This second route may supplement this pathway. All membrane-localized enzymes are coloured dark green in the image. First, dihydroxyacetone phosphate (or glycerone phosphate) from glycolysis is used by the cytosolic enzyme glycerol-3-phosphate dehydrogenase [NAD(+)] to synthesize sn-glycerol 3-phosphate. Second, the mitochondrial outer membrane enzyme glycerol-3-phosphate acyltransferase esterifies an acyl-group to the sn-1 position of sn-glycerol 3-phosphate to form 1-acyl-sn-glycerol 3-phosphate (lysophosphatidic acid or LPA). Third, the enzyme 1-acyl-sn-glycerol-3-phosphate acyltransferase converts LPA into phosphatidic acid (PA or 1,2-diacyl-sn-glycerol 3-phosphate) by esterifying an acyl-group to the sn-2 position of the glycerol backbone. PA is then transferred to the inner mitochondrial membrane to continue cardiolipin synthesis. Fourth, magnesium-dependent phosphatidate cytidylyltransferase catalyzes the conversion of PA into CDP-diacylglycerol. Fifth, CDP-diacylglycerol--glycerol-3-phosphate 3-phosphatidyltransferase synthesizes phosphatidylglycerophosphate (PGP). Sixth, phosphatidylglycerophosphatase and protein-tyrosine phosphatase dephosphorylates PGP to form phosphatidylglycerol (PG). Last, cardiolipin synthase catalyzes the synthesis of cardiolipin by transferring a phosphatidyl group from a second CDP-diacylglycerol to PG. It requires a divalent metal cation cofactor.

## Reactions among these elements
1. Dihydroxyacetone phosphate + NADH => Glycerol 3-phosphate + NAD; catalysed by Glycerol-3-phosphate dehydrogenase [NAD(+)], cytoplasmic (Gpd1)
2. Octanoyl-CoA + Glycerol 3-phosphate => Coenzyme A + LysoPA(8:0/0:0); catalysed by Glycerol-3-phosphate acyltransferase (Gpam)
3. LysoPA(8:0/0:0) + Pentadecanoyl-CoA => Coenzyme A + PA(8:0/15:0); catalysed by 1-Acyl-sn-glycerol-3-phosphate acyltransferase epsilon

## Proteins
Glycerol-3-phosphate dehydrogenase [NAD(+)], cytoplasmic (Gpd1, P13707); Glycerol-3-phosphate dehydrogenase [NAD(+)], cytoplasmic (Gpd1, Q5DTS5); 1-Acyl-sn-glycerol-3-phosphate acyltransferase epsilon (Agpat5, Q9D1E8); 1-acyl-sn-glycerol-3-phosphate acyltransferase epsilon (Agpat5, Q8CGN6); Phosphatidate cytidylyltransferase 2 (Cds2, Q99L43); Phosphatidate cytidylyltransferase 2 (Cds2, Q6NSU1); CDP-diacylglycerol--glycerol-3-phosphate 3-phosphatidyltransferase, mitochondrial (Pgs1, Q8BHF7); CDP-diacylglycerol--glycerol-3-phosphate 3-phosphatidyltransferase, mitochondrial (Pgs1, Q8R4R7); Phosphatidylglycerophosphatase and protein-tyrosine phosphatase 1 (Ptpmt1, Q66GT5); Phosphatidylglycerophosphatase and protein-tyrosine phosphatase 1 (Ptpmt1, Q9D622); Glycerol-3-phosphate acyltransferase; Cardiolipin synthase

## Genes in the diagram
Gpam, Crls1

## Metabolites
CDP-DG(i-15:0/a-21:0); Coenzyme A; Cytidine monophosphate; Cytidine triphosphate; Dihydroxyacetone phosphate; Glycerol 3-phosphate; Hydrogen Ion; LysoPA(8:0/0:0); NAD; NADH; Octanoyl-CoA; PA(8:0/15:0); Pentadecanoyl-CoA; PG(16:0/16:0); Phosphate; Pyrophosphate; Water